Phenylobacterium-zucineum (paromita98/RECONSTRUCTION-OF-GENOME-SCALE-METABOLIC-MODEL): phytol degradation
Organism: Phenylobacterium zucineum
80 reactions and 13 genes.

reaction | equation | compartment | EC | gene rule | PMID
rxn00196_c0: 2,5-dioxopentanoate:NADP+ 5-oxidoreductase | H2O + NADP + 2,5-Dioxopentanoate <-> 2 H+ + 2-Oxoglutarate + NADPH | cytosol | 1.2.1.3, 1.1.1.70 | NC_011144_1_1133377_1131989 or NC_011144_1_1842043_1843404 or NC_011144_1_2233759_2232326 or NC_011144_1_2827533_2826115 or NC_011144_1_3263137_3261725 | -
rxn00543_c0: Ethanol:NAD+ oxidoreductase | NAD + Ethanol <-> H+ + NADH + Acetaldehyde | cytosol | 1.1.1.1 | - | -
rxn00506_c0: Acetaldehyde:NAD+ oxidoreductase | H2O + NAD + Acetaldehyde -> 2 H+ + NADH + Acetate | cytosol | 1.2.1.3, 1.1.1.70 | NC_011144_1_1133377_1131989 or NC_011144_1_1842034_1843413 or NC_011144_1_2233684_2232263 or NC_011144_1_2827533_2826115 or NC_011144_1_3263137_3261725 | -
rxn00653_c0: 3-aminopropanal:NAD+ oxidoreductase | 2 H+ + NADH + beta-Alanine <-> H2O + NAD + 3-Aminopropanal | cytosol | 1.2.1.3, 1.1.1.70 | NC_011144_1_1133377_1131989 or NC_011144_1_1842034_1843413 or NC_011144_1_2233684_2232263 or NC_011144_1_2827533_2826115 or NC_011144_1_3263137_3261725 | -
rxn00763_c0: Glycerol:NAD+ oxidoreductase | NAD + Glycerol <-> H+ + NADH + D-Glyceraldehyde | cytosol | 1.1.1.1 | - | -
rxn01286_c0: D-Glyceraldehyde:NAD+ oxidoreductase | H2O + NAD + D-Glyceraldehyde -> 2 H+ + NADH + Glycerate | cytosol | 1.2.1.3, 1.1.1.70 | NC_011144_1_1133377_1131989 or NC_011144_1_1842043_1843404 or NC_011144_1_2233759_2232326 or NC_011144_1_2827533_2826115 or NC_011144_1_3263137_3261725 | -
rxn00873_c0: Butanoate:CoA ligase (AMP-forming) | ATP + CoA + Butyrate -> H+ + AMP + PPi + Butyryl-CoA | cytosol | 6.2.1.2, 6.2.1.3 | NC_011144_1_2306862_2308418 or NC_011144_1_2389180_2390715 | -
rxn00945_c0: hexadecanoyl-CoA:NADP+ trans-2-oxidoreductase | H+ + NADPH + (2E)-Hexadecenoyl-CoA -> NADP + Palmitoyl-CoA | cytosol | 1.3.1.8 | NC_011144_1_1461261_1462418 or NC_011144_1_2740088_2738955 or NC_011144_1_2898465_2897332 or NC_011144_1_984617_985741 | -
rxn00947_c0: Palmitate:CoA ligase (AMP-forming) | ATP + CoA + Palmitate -> H+ + AMP + PPi + Palmitoyl-CoA | cytosol | 6.2.1.2, 6.2.1.3 | NC_011144_1_2306862_2308418 or NC_011144_1_2389180_2390715 | -
rxn01459_c0: 4-Aminobutyraldehyde:NAD+ oxidoreductase | H2O + NADP + 4-Aminobutanal -> 2 H+ + NADPH + GABA | cytosol | 1.2.1.3, 1.1.1.70 | NC_011144_1_1133377_1131989 or NC_011144_1_1842043_1843404 or NC_011144_1_2233759_2232326 or NC_011144_1_2827533_2826115 or NC_011144_1_3263137_3261725 | -
rxn01530_c0: Retinol:NAD+ oxidoreductase | NAD + Retinol <-> H+ + NADH + Retinal | cytosol | 1.1.1.1 | - | -
rxn01710_c0: Propane-1,3-diol:NAD+ 1-oxidoreductase | H+ + NADH + Propanal <-> NAD + Optal | cytosol | 1.1.1.1 | - | -
rxn01851_c0: 4-aminobutanal:NAD+ 1-oxidoreductase | H2O + NAD + 4-Aminobutanal -> 2 H+ + NADH + GABA | cytosol | 1.2.1.3, 1.1.1.70 | NC_011144_1_1133377_1131989 or NC_011144_1_1842043_1843404 or NC_011144_1_2233759_2232326 or NC_011144_1_2827533_2826115 or NC_011144_1_3263137_3261725 | -
rxn01902_c0: Phenylethylalcohol:NAD+ oxidoreductase | NAD + 2-phenylethanol <-> H+ + NADH + alpha-Tolualdehyde | cytosol | 1.1.1.1 | - | -
rxn01937_c0: Indole-3-acetaldehyde:NAD+ oxidoreductase | H2O + NAD + Indoleacetaldehyde <-> 2 H+ + NADH + Indoleacetate | cytosol | 1.2.1.3, 1.1.1.70 | NC_011144_1_1133377_1131989 or NC_011144_1_1842043_1843404 or NC_011144_1_2233759_2232326 or NC_011144_1_2827533_2826115 or NC_011144_1_3263137_3261725 | -
rxn02106_c0: 2-Propyn-1-al:NAD+ oxidoreductase | H2O + NAD + 2-Propyn-1-al <-> 2 H+ + NADH + Propynoate | cytosol | 1.2.1.3, 1.1.1.70 | NC_011144_1_1133377_1131989 or NC_011144_1_1842043_1843404 or NC_011144_1_2233759_2232326 or NC_011144_1_2827533_2826115 or NC_011144_1_3263137_3261725 | -
rxn02122_c0: D-Glucuronolactone:NAD+ oxidoreductase | 2 H2O + NAD + Glucurone -> 3 H+ + NADH + D-Glucarate | cytosol | 1.2.1.3, 1.1.1.70 | NC_011144_1_1133377_1131989 or NC_011144_1_1842043_1843404 or NC_011144_1_2233759_2232326 or NC_011144_1_2827533_2826115 or NC_011144_1_3263137_3261725 | -
rxn02350_c0: 4-Trimethylammoniobutanal:NAD+ 1-oxidoreductase | H2O + NAD + 4-Trimethylammoniobutanal <-> 2 H+ + NADH + gamma-butyrobetaine | cytosol | 1.2.1.3, 1.1.1.70 | NC_011144_1_1133377_1131989 or NC_011144_1_1842043_1843404 or NC_011144_1_2233759_2232326 or NC_011144_1_2827533_2826115 or NC_011144_1_3263137_3261725 | -
rxn02364_c0: 3,4-Dihydroxyphenylacetaldehyde:NAD+ oxidoreductase | H2O + NAD + Protocatechuatealdehyde <-> 2 H+ + NADH + Homoprotocatechuate | cytosol | 1.2.1.3, 1.1.1.70 | NC_011144_1_1133377_1131989 or NC_011144_1_1842034_1843413 or NC_011144_1_2233684_2232263 or NC_011144_1_2827533_2826115 or NC_011144_1_3263137_3261725 | -
rxn02678_c0: trans-Oct-2-enoyl-CoA reductase | H+ + NADPH + (2E)-Octenoyl-CoA -> NADP + Octanoyl-CoA | cytosol | 1.3.1.8 | NC_011144_1_1461261_1462418 or NC_011144_1_2740088_2738955 or NC_011144_1_2898465_2897332 or NC_011144_1_984617_985741 | -
rxn02719_c0: trans-Dodec-2-enoyl-CoA reductase | H+ + NADPH + (2E)-Dodecenoyl-CoA -> NADP + Lauroyl-CoA | cytosol | 1.3.1.8 | NC_011144_1_1461261_1462418 or NC_011144_1_2740088_2738955 or NC_011144_1_2898465_2897332 or NC_011144_1_984617_985741 | -
rxn02729_c0: (S)-Methylmalonate semialdehyde:NAD+ oxidoreductase | H2O + NAD + 3-Oxo-2-methylpropanoate <-> 2 H+ + NADH + Methylmalonate | cytosol | 1.2.1.3, 1.1.1.70 | NC_011144_1_1133377_1131989 or NC_011144_1_1842043_1843404 or NC_011144_1_2233759_2232326 or NC_011144_1_2827533_2826115 or NC_011144_1_3263137_3261725 | -
rxn02802_c0: trans-Tetradec-2-enoyl-CoA reductase | H+ + NADPH + (2E)-Tetradecenoyl-CoA -> NADP + Myristoyl-CoA | cytosol | 1.3.1.8 | NC_011144_1_1461261_1462418 or NC_011144_1_2740088_2738955 or NC_011144_1_2898465_2897332 or NC_011144_1_984617_985741 | -
rxn02853_c0: Imidazole acetaldehyde:NAD+ oxidoreductase | H2O + NAD + Imidazole acetaldehyde <-> 2 H+ + NADH + 4-Imidazoleacetate | cytosol | 1.2.1.3, 1.1.1.70 | NC_011144_1_1133377_1131989 or NC_011144_1_1842043_1843404 or NC_011144_1_2233759_2232326 or NC_011144_1_2827533_2826115 or NC_011144_1_3263137_3261725 | -
rxn02996_c0: 4-Hydroxyphenylethanol:NAD+ oxidoreductase | NAD + Tyrosol <-> H+ + NADH + 4-Hydroxyphenylacetaldehyde | cytosol | 1.1.1.1 | - | -
rxn03252_c0: trans-Dec-2-enoyl-CoA reductase | H+ + NADPH + (2E)-Decenoyl-CoA -> NADP + Decanoyl-CoA | cytosol | 1.3.1.8 | NC_011144_1_1461261_1462418 or NC_011144_1_2740088_2738955 or NC_011144_1_2898465_2897332 or NC_011144_1_984617_985741 | -
rxn03282_c0: rxn03282 | NAD + 5beta-Cholestane-3alpha,7alpha,26-triol <-> H+ + NADH + 3alpha,7alpha-Dihydroxy-5beta-cholestan-26-al | cytosol | 1.1.1.1 | - | -
rxn03106_c0: 3alpha,7alpha-Dihydroxy-5beta-cholestan-26-al:NAD+ oxidoreductase | H2O + NAD + 3alpha,7alpha-Dihydroxy-5beta-cholestan-26-al <-> 2 H+ + NADH + 3alpha,7alpha-Dihydroxy-5beta-cholestanate | cytosol | 1.2.1.3, 1.1.1.70 | NC_011144_1_1133377_1131989 or NC_011144_1_1842043_1843404 or NC_011144_1_2233759_2232326 or NC_011144_1_2827533_2826115 or NC_011144_1_3263137_3261725 | -
rxn03333_c0: 3,4-Dihydroxyphenylethyleneglycol:NAD+ oxidoreductase | NAD + 3,4-Dihydroxyphenylethyleneglycol <-> H+ + NADH + 3,4-Dihydroxymandelaldehyde | cytosol | 1.1.1.1 | - | -
rxn03335_c0: 3,4-Dihydroxymandelaldehyde:NAD+ oxidoreductase | H2O + NAD + 3,4-Dihydroxymandelaldehyde <-> 2 H+ + NADH + Dihydroxymandelic acid | cytosol | 1.2.1.3, 1.1.1.70 | NC_011144_1_1133377_1131989 or NC_011144_1_1842034_1843413 or NC_011144_1_2233684_2232263 or NC_011144_1_2827533_2826115 or NC_011144_1_3263137_3261725 | -
rxn03343_c0: 3-Methoxy-4-hydroxyphenylglycolaldehyde:NAD+ oxidoreductase | H2O + NAD + 3-Methoxy-4-hydroxyphenylglycolaldehyde <-> 2 H+ + NADH + Vanillylmandelic acid | cytosol | 1.2.1.3, 1.1.1.70 | NC_011144_1_1133377_1131989 or NC_011144_1_1842034_1843413 or NC_011144_1_2233684_2232263 or NC_011144_1_2827533_2826115 or NC_011144_1_3263137_3261725 | -
rxn03354_c0: 5-Hydroxyindoleacetaldehyde:NAD+ oxidoreductase | H2O + NAD + 5-Hydroxyindoleacetaldehyde <-> 2 H+ + NADH + 5-Hydroxyindoleacetate | cytosol | 1.2.1.3, 1.1.1.70 | NC_011144_1_1133377_1131989 or NC_011144_1_1842043_1843404 or NC_011144_1_2233759_2232326 or NC_011144_1_2827533_2826115 or NC_011144_1_3263137_3261725 | -
rxn03423_c0: N4-Acetylaminobutanal:NAD+ oxidoreductase | H2O + NAD + N4-Acetylaminobutanal <-> 2 H+ + NADH + 4-Acetamidobutanoate | cytosol | 1.2.1.3, 1.1.1.70 | NC_011144_1_1133377_1131989 or NC_011144_1_1842043_1843404 or NC_011144_1_2233759_2232326 or NC_011144_1_2827533_2826115 or NC_011144_1_3263137_3261725 | -
rxn03598_c0: Chloroacetaldehyde:NAD+ oxidoreductase | H2O + NAD + 2-Chloroethanal <-> 2 H+ + NADH + Chloroacetic acid | cytosol | 1.2.1.3, 1.1.1.70 | NC_011144_1_1133377_1131989 or NC_011144_1_1842043_1843404 or NC_011144_1_2233759_2232326 or NC_011144_1_2827533_2826115 or NC_011144_1_3263137_3261725 | -
rxn03955_c0: 3-Methylbutanol:NAD(P) oxidoreductase | NAD + Isoamyl alcohol <-> H+ + NADH + 3-Methylbutanal | cytosol | 1.1.1.1 | - | -
rxn04234_c0: Aldehyde:NAD+ oxidoreductase | H2O + NAD + Perillaldehyde <-> 2 H+ + NADH + Perillic acid | cytosol | 1.2.1.3, 1.1.1.70 | NC_011144_1_1133377_1131989 or NC_011144_1_1842043_1843404 or NC_011144_1_2233759_2232326 or NC_011144_1_2827533_2826115 or NC_011144_1_3263137_3261725 | -
rxn04726_c0: 1-hydroxymethylnaphthalene:NAD+ oxidoreductase | NAD + 1-Naphthalenemethanol <-> H+ + NADH + 1-Naphthaldehyde | cytosol | 1.1.1.1 | - | -
rxn04736_c0: (2-naphthyl)methanol:NAD+ oxidoreductase | NAD + (2-Naphthyl)methanol <-> H+ + NADH + 2-Naphthaldehyde | cytosol | 1.1.1.1 | - | -
rxn04793_c0: trans-Hex-2-enoyl-CoA reductase | H+ + NADPH + (2E)-Hexenoyl-CoA -> NADP + Hexanoyl-CoA | cytosol | 1.3.1.8 | NC_011144_1_1461261_1462418 or NC_011144_1_2740088_2738955 or NC_011144_1_2898465_2897332 or NC_011144_1_984617_985741 | -
rxn04908_c0: Trichloroethanol:NAD+ oxidoreductase | H+ + NADH + Chloral hydrate -> H2O + NAD + Trichloroethanol | cytosol | 1.1.1.1 | - | -
rxn05247_c0: FACOAL140(ISO) | ATP + CoA + fa1 -> AMP + PPi + fa1coa | cytosol | 6.2.1.2, 6.2.1.3 | NC_011144_1_2306862_2308418 or NC_011144_1_2389180_2390715 | -
rxn05248_c0: FACOAL150(anteiso) | ATP + CoA + fa4 -> AMP + PPi + fa4coa | cytosol | 6.2.1.2, 6.2.1.3 | NC_011144_1_2306862_2308418 or NC_011144_1_2389180_2390715 | -
rxn05249_c0: FACOAL150(ISO) | ATP + CoA + fa3 -> AMP + PPi + fa3coa | cytosol | 6.2.1.2, 6.2.1.3 | NC_011144_1_2306862_2308418 or NC_011144_1_2389180_2390715 | -
rxn05250_c0: FACOAL160(ISO) | ATP + CoA + fa6 -> AMP + PPi + fa6coa | cytosol | 6.2.1.2, 6.2.1.3 | NC_011144_1_2306862_2308418 or NC_011144_1_2389180_2390715 | -
rxn05251_c0: FACOAL170(anteiso) | ATP + CoA + fa12 -> AMP + PPi + fa12coa | cytosol | 6.2.1.2, 6.2.1.3 | NC_011144_1_2306862_2308418 or NC_011144_1_2389180_2390715 | -
rxn05252_c0: FACOAL170(ISO) | ATP + CoA + fa11 -> AMP + PPi + fa11coa | cytosol | 6.2.1.2, 6.2.1.3 | NC_011144_1_2306862_2308418 or NC_011144_1_2389180_2390715 | -
rxn05736_c0: acyl-coenzyme A ligase | ATP + CoA + Myristic acid -> H+ + AMP + PPi + Myristoyl-CoA | cytosol | 6.2.1.2, 6.2.1.3 | NC_011144_1_2306862_2308418 or NC_011144_1_2389180_2390715 | -
rxn07575_c0: rxn07575 | NADPH + (2E)-Octadecenoyl-CoA -> NADP + strcoa | cytosol | 1.3.1.38 | - | -
rxn08448_c0: fatty-acid-CoA ligase (decanoate transport via vectoral Co-A coupling) | ATP [cytosol] + CoA [cytosol] + H+ [extracellular space] + Decanoate [extracellular space] -> 2 H+ [cytosol] + AMP [cytosol] + PPi [cytosol] + Decanoyl-CoA [cytosol] | several | 6.2.1.2, 6.2.1.3 | NC_011144_1_2306862_2308418 or NC_011144_1_2389180_2390715 | -
rxn08449_c0: fatty-acid-CoA ligase (dodecanoate transport via vectoral Co-A coupling) | ATP [cytosol] + CoA [cytosol] + H+ [extracellular space] + ddca [extracellular space] -> 2 H+ [cytosol] + AMP [cytosol] + PPi [cytosol] + Lauroyl-CoA [cytosol] | several | 6.2.1.2, 6.2.1.3 | NC_011144_1_2306862_2308418 or NC_011144_1_2389180_2390715 | -
rxn08450_c0: fatty-acid-CoA ligase (tetradecanoate transport via vectoral Co-A coupling) | ATP [cytosol] + CoA [cytosol] + H+ [extracellular space] + Myristic acid [extracellular space] -> 2 H+ [cytosol] + AMP [cytosol] + PPi [cytosol] + Myristoyl-CoA [cytosol] | several | 6.2.1.2, 6.2.1.3 | NC_011144_1_2306862_2308418 or NC_011144_1_2389180_2390715 | -
rxn08451_c0: fatty-acid-CoA ligase (tetradecenoate transport via vectoral Co-A coupling) | ATP [cytosol] + CoA [cytosol] + H+ [extracellular space] + tetradecenoate [extracellular space] -> H+ [cytosol] + AMP [cytosol] + PPi [cytosol] + Tetradecenoyl-CoA [cytosol] | several | 6.2.1.2, 6.2.1.3 | NC_011144_1_2306862_2308418 or NC_011144_1_2389180_2390715 | -
rxn08452_c0: fatty-acid-CoA ligase (hexadecanoate transport via vectoral Co-A coupling) | ATP [cytosol] + CoA [cytosol] + H+ [extracellular space] + Palmitate [extracellular space] -> 2 H+ [cytosol] + AMP [cytosol] + PPi [cytosol] + Palmitoyl-CoA [cytosol] | several | 6.2.1.2, 6.2.1.3 | NC_011144_1_2306862_2308418 or NC_011144_1_2389180_2390715 | -
rxn08453_c0: fatty-acid-CoA ligase (hexadecenoate transport via vectoral Co-A coupling) | ATP [cytosol] + CoA [cytosol] + H+ [extracellular space] + hexadecenoate [extracellular space] -> H+ [cytosol] + AMP [cytosol] + PPi [cytosol] + Hexadecenoyl-CoA [cytosol] | several | 6.2.1.2, 6.2.1.3 | NC_011144_1_2306862_2308418 or NC_011144_1_2389180_2390715 | -
rxn08454_c0: fatty-acid-CoA ligase (octadecanoate transport via vectoral Co-A coupling) | ATP [cytosol] + CoA [cytosol] + H+ [extracellular space] + ocdca [extracellular space] -> 2 H+ [cytosol] + AMP [cytosol] + PPi [cytosol] + strcoa [cytosol] | several | 6.2.1.2, 6.2.1.3 | NC_011144_1_2306862_2308418 or NC_011144_1_2389180_2390715 | -
rxn08455_c0: fatty-acid-CoA ligase (octadecenoate transport via vectoral Co-A coupling) | ATP [cytosol] + CoA [cytosol] + H+ [extracellular space] + octadecenoate [extracellular space] -> H+ [cytosol] + AMP [cytosol] + PPi [cytosol] + Octadecenoyl-CoA [cytosol] | several | 6.2.1.2, 6.2.1.3 | NC_011144_1_2306862_2308418 or NC_011144_1_2389180_2390715 | -
rxn08456_c0: fatty-acid-CoA ligase (hexanoate transport via vectoral Co-A coupling) | ATP [cytosol] + CoA [cytosol] + H+ [extracellular space] + Hexanoate [extracellular space] -> 2 H+ [cytosol] + AMP [cytosol] + PPi [cytosol] + Hexanoyl-CoA [cytosol] | several | 6.2.1.2, 6.2.1.3 | NC_011144_1_2306862_2308418 or NC_011144_1_2389180_2390715 | -
rxn08457_c0: fatty-acid-CoA ligase (octanoate transport via vectoral Co-A coupling) | ATP [cytosol] + CoA [cytosol] + H+ [extracellular space] + octanoate [extracellular space] -> 2 H+ [cytosol] + AMP [cytosol] + PPi [cytosol] + Octanoyl-CoA [cytosol] | several | 6.2.1.2, 6.2.1.3 | NC_011144_1_2306862_2308418 or NC_011144_1_2389180_2390715 | -
rxn09447_c0: fatty-acid--CoA ligase (octadecynoate) | ATP + CoA + octadecynoate -> AMP + PPi + Octadecynoyl-CoA | cytosol | 6.2.1.2, 6.2.1.3 | NC_011144_1_2306862_2308418 or NC_011144_1_2389180_2390715 | -
rxn09449_c0: acyl-coenzyme A ligase | ATP + CoA + ocdca -> H+ + AMP + PPi + strcoa | cytosol | 6.2.1.2, 6.2.1.3 | NC_011144_1_2306862_2308418 or NC_011144_1_2389180_2390715 | -
rxn09452_c0: acyl-coenzyme A ligase | ATP + CoA + ddca -> H+ + AMP + PPi + Lauroyl-CoA | cytosol | 6.2.1.2, 6.2.1.3 | NC_011144_1_2306862_2308418 or NC_011144_1_2389180_2390715 | -
rxn09453_c0: fatty-acid--CoA ligase (decanoate), peroxisomal | ATP + CoA + Decanoate -> H+ + AMP + PPi + Decanoyl-CoA | cytosol | 6.2.1.2, 6.2.1.3 | NC_011144_1_2306862_2308418 or NC_011144_1_2389180_2390715 | -
rxn09975_c0: 1-octanal dehydrogenase (NAD+) | H2O + NAD + octanal <-> 2 H+ + NADH + octanoate | cytosol | 1.2.1.3, 1.1.1.70 | NC_011144_1_1133377_1131989 or NC_011144_1_1842043_1843404 or NC_011144_1_2233759_2232326 or NC_011144_1_2827533_2826115 or NC_011144_1_3263137_3261725 | -
rxn09444_c0: octanoyl-CoA ligase | ATP + CoA + octanoate -> H+ + AMP + PPi + Octanoyl-CoA | cytosol | 6.2.1.2, 6.2.1.3 | NC_011144_1_2306862_2308418 or NC_011144_1_2389180_2390715 | -
rxn19124_c0: fatty aldehyde dehydrogenase | H2O + NAD + 1-Octanal <-> 2 H+ + NADH + octanoate | cytosol | 1.2.1.3, 1.1.1.70 | NC_011144_1_1133377_1131989 or NC_011144_1_1842043_1843404 or NC_011144_1_2233759_2232326 or NC_011144_1_2827533_2826115 or NC_011144_1_3263137_3261725 | -
rxn10019_c0: fatty-acid--CoA ligase (Iso-C16:1) | ATP + CoA + Fatty acid (Iso-C16:1) <-> H+ + AMP + PPi + Iso-C16:1 CoA | cytosol | 6.2.1.2, 6.2.1.3 | NC_011144_1_2306862_2308418 or NC_011144_1_2389180_2390715 | -
rxn10020_c0: fatty-acid--CoA ligase (anteiso-C17:1) | ATP + CoA + Fatty acid (Anteiso-C17:1) <-> H+ + AMP + PPi + Anteiso-C17:1 CoA | cytosol | 6.2.1.2, 6.2.1.3 | NC_011144_1_2306862_2308418 or NC_011144_1_2389180_2390715 | -
rxn10021_c0: fatty-acid--CoA ligase (Iso-C17:1) | ATP + CoA + Fatty acid (Iso-C17:1) <-> H+ + AMP + PPi + Iso-C17:1 CoA | cytosol | 6.2.1.2, 6.2.1.3 | NC_011144_1_2306862_2308418 or NC_011144_1_2389180_2390715 | -
rxn10404_c0: fatty-acid--CoA ligase (Iso-C14:0) | ATP + CoA + fa1 -> AMP + PPi + Iso-C14:0 CoA | cytosol | 6.2.1.2, 6.2.1.3 | NC_011144_1_2306862_2308418 or NC_011144_1_2389180_2390715 | -
rxn10405_c0: fatty-acid--CoA ligase (anteiso-C15:0) | ATP + CoA + fa4 -> AMP + PPi + Anteiso-C15:0 CoA | cytosol | 6.2.1.2, 6.2.1.3 | NC_011144_1_2306862_2308418 or NC_011144_1_2389180_2390715 | -
rxn10406_c0: fatty-acid--CoA ligase (Iso-C15:0) | ATP + CoA + fa3 -> AMP + PPi + Iso-C15:0 CoA | cytosol | 6.2.1.2, 6.2.1.3 | NC_011144_1_2306862_2308418 or NC_011144_1_2389180_2390715 | -
rxn10407_c0: fatty-acid--CoA ligase (Iso-C16:0) | ATP + CoA + fa6 -> AMP + PPi + Iso-C16:0 CoA | cytosol | 6.2.1.2, 6.2.1.3 | NC_011144_1_2306862_2308418 or NC_011144_1_2389180_2390715 | -
rxn10409_c0: fatty-acid--CoA ligase (Iso-C17:0) | ATP + CoA + fa11 -> AMP + PPi + Iso-C17:0 CoA | cytosol | 6.2.1.2, 6.2.1.3 | NC_011144_1_2306862_2308418 or NC_011144_1_2389180_2390715 | -
rxn11809_c0: alcophosphamide:NAD+ oxidoreductase | H+ + NADH + Aldophosphamide <-> NAD + Alcophosphamide | cytosol | 1.1.1.1 | - | -
rxn11834_c0: 2-phenyl-1,3-propanediol monocarbamate:NAD+ oxidoreductase | NAD + 2-Phenyl-1,3-propanediol monocarbamate <-> H+ + NADH + 3-Carbamoyl-2-phenylpropionaldehyde | cytosol | 1.1.1.1 | - | -
rxn11838_c0: 4-hydroxy-5-phenyltetrahydro-1,3-oxazin-2-one:NAD+ oxidoreductase | NAD + 4-Hydroxy-5-phenyltetrahydro-1,3-oxazin-2-one <-> H+ + NADH + 5-Phenyl-1,3-oxazinane-2,4-dione | cytosol | 1.1.1.1 | - | -
rxn12282_c0: acyl coa transferase (c18:1(c9)) | ATP + CoA + Oleate -> H+ + AMP + PPi + cis-octadec-9-enoyl-coa | cytosol | 6.2.1.2, 6.2.1.3 | NC_011144_1_2306862_2308418 or NC_011144_1_2389180_2390715 | -
rxn14054_c0: trans-3-Chloro-2-propene-1-ol:NAD+ oxidoreductase | NAD + trans-3-Chloro-2-propene-1-ol <-> H+ + NADH + 3-Chloroallyl aldehyde | cytosol | 1.1.1.1 | - | -
rxn14089_c0: cis-3-Chloro-2-propene-1-ol:NAD+ oxidoreductase | NAD + cis-3-Chloro-2-propene-1-ol <-> H+ + NADH + cis-3-Chloroallyl aldehyde | cytosol | 1.1.1.1 | - | -
rxn33160_c0: 3-Butyn-1-al:NAD+ oxidoreductase | H2O + NAD + 3-Butyn-1-al <-> 2 H+ + NADH + 3-Butynoate | cytosol | 1.2.1.3, 1.1.1.70 | NC_011144_1_1133377_1131989 or NC_011144_1_1842043_1843404 or NC_011144_1_2233759_2232326 or NC_011144_1_2827533_2826115 or NC_011144_1_3263137_3261725 | -